bc1008 (lanl/metconsin): Lysine biosynthesis
Organism: an organism or community that the file does not name
3 reactions.
The model file names no subsystems; reactions are grouped by the subsystem or pathway that their identifiers have in BiGG, VMH, KEGG or MetaCyc, so a group may be only a fragment of its pathway.

- L-2-Amino-6-oxopimelate → H2O + H+ + tetrahydrodipicolinate in the cytosol. rxn03012 (EC 3.5.99.-), no gene assigned.
- ATP + UDP-N-acetylmuramoyl-L-alanyl-D-glutamate + meso-2,6-Diaminopimelate → H+ + Phosphate + ADP + UDP-N-acetylmuramoyl-L-alanyl-D-gamma-glutamyl-meso-2-6-diaminopimelate in the cytosol. UDP-N-acetylmuramoyl-L-alanyl-D-glutamate:(L)-meso-2,6-diaminoheptanedioate gamma-ligase (ADP-forming) (EC 6.3.2.13), no gene assigned.
- ATP + UDP-N-acetylmuramoyl-L-alanyl-D-gamma-glutamyl-meso-2-6-diaminopimelate + Ala-Ala → ADP + Phosphate + H+ + UDP-N-acetylmuramoyl-L-alanyl-D-glutamyl-6-carboxy-L-lysyl-D-alanyl- D-alanine in the cytosol. UDP-N-acetylmuramoyl-L-alanyl-D-glutamyl-meso-2,6-diaminoheptanedioate:D-alanyl-D-alanine ligase(ADP-forming) (EC 6.3.2.10, 6.3.2.15), no gene assigned.